Terpenoid backbone biosynthesis in Bacillus toyonensis HuB4 10
Subsystem of AGORA2 Bacillus toyonensis HuB4 10, a genome-scale metabolic model of Bacillus toyonensis HuB4 10, version 2.01. It holds 15 reactions and 10 genes.

1. 1-deoxy-D-xylulose 5-phosphate synthase (DXPS), EC 4.1.3.37
   Glyceraldehyde 3-phosphate + H+ + Pyruvate -> CO2 + 1-deoxy-D-xylulose 5-phosphate  (cytosol)
   Genes: 1053210.3.3413.peg

2. 1-deoxy-D-xylulose reductoisomerase, reversible (DXPRIr), EC 1.1.1.267
   1-deoxy-D-xylulose 5-phosphate + H+ + NADPH <-> 2-C-methyl-D-erythritol 4-phosphate + NADP+  (cytosol)
   Genes: Bacillus_toyonensis_HuB4_10__.RAST.CDS.3074 or Bacillus_toyonensis_HuB4_10__.RAST.CDS.2573

3. 2-C-methyl-D-erythritol 4-phosphate cytidylyltransferase (MEPCT), EC 2.7.7.60
   2-C-methyl-D-erythritol 4-phosphate + CTP + H+ -> 4-(cytidine 5-diphospho)-2-C-methyl-D-erythritol + Diphosphate  (cytosol)
   Genes: Bacillus_toyonensis_HuB4_10__.RAST.CDS.5385

4. 4-(cytidine 5-diphospho)-2-C-methyl-D-erythritol kinase (CDPMEK), EC 2.7.1.148
   4-(cytidine 5-diphospho)-2-C-methyl-D-erythritol + ATP -> 2-phospho-4-(cytidine 5-diphospho)-2-C-methyl-D-erythritol + ADP + H+  (cytosol)
   Genes: Bacillus_toyonensis_HuB4_10__.RAST.CDS.4772

5. 2-C-methyl-D-erythritol 2,4-cyclodiphosphate synthase (MECDPS), EC 4.6.1.12
   2-phospho-4-(cytidine 5-diphospho)-2-C-methyl-D-erythritol -> 2-C-methyl-D-erythritol 2,4-cyclodiphosphate + CMP  (cytosol)
   Genes: Bacillus_toyonensis_HuB4_10__.RAST.CDS.5384

6. 2C-methyl-D-erythritol 2,4 cyclodiphosphate dehydratase (MECDPDH2), EC 1.17.7.1
   2-C-methyl-D-erythritol 2,4-cyclodiphosphate + NADH -> 1-hydroxy-2-methyl-2-(E)-butenyl 4-diphosphate + H2O + NAD+  (cytosol)
   Genes: Bacillus_toyonensis_HuB4_10__.RAST.CDS.3562

7. 1-hydroxy-2-methyl-2-(E)-butenyl 4-diphosphate reductase (dmpp) (DMPPS), EC 1.17.1.2
   1-hydroxy-2-methyl-2-(E)-butenyl 4-diphosphate + H+ + NADH -> Dimethylallyl diphosphate + H2O + NAD+  (cytosol)
   Genes: Bacillus_toyonensis_HuB4_10__.RAST.CDS.3571

8. 4-hydroxy-3-methylbut-2-enyl diphosphate reductase (NADP), reversible (DMPPS2r), EC 1.17.1.2
   1-hydroxy-2-methyl-2-(E)-butenyl 4-diphosphate + H+ + NADPH <-> Dimethylallyl diphosphate + H2O + NADP+  (cytosol)
   Genes: Bacillus_toyonensis_HuB4_10__.RAST.CDS.3571

9. 1-hydroxy-2-methyl-2-(E)-butenyl 4-diphosphate reductase (ipdp) (IPDPS), EC 1.17.1.2
   1-hydroxy-2-methyl-2-(E)-butenyl 4-diphosphate + H+ + NADH -> H2O + Isopentenyl diphosphate + NAD+  (cytosol)
   Genes: Bacillus_toyonensis_HuB4_10__.RAST.CDS.3571

10. geranylgeranyltranstransferase (GGTT), EC 2.5.1.81
   2-trans,6-trans,10-trans-geranylgeranyl diphosphate(3-) + Isopentenyl diphosphate -> all-trans-Pentaprenyl diphosphate + Diphosphate  (cytosol)
   Genes: Bacillus_toyonensis_HuB4_10__.RAST.CDS.775 or Bacillus_toyonensis_HuB4_10__.RAST.CDS.773

11. trans-pentaprenyltranstransferase (PPTT), EC 2.5.1.90
   Isopentenyl diphosphate + all-trans-Pentaprenyl diphosphate -> all-trans-Hexaprenyl diphosphate + Diphosphate  (cytosol)
   Genes: Bacillus_toyonensis_HuB4_10__.RAST.CDS.775 or Bacillus_toyonensis_HuB4_10__.RAST.CDS.773

12. trans-hexaprenyltranstransferase (HEXTT), EC 2.5.1.30
   all-trans-Hexaprenyl diphosphate + Isopentenyl diphosphate -> all-trans-Heptaprenyl diphosphate + Diphosphate  (cytosol)
   Genes: Bacillus_toyonensis_HuB4_10__.RAST.CDS.775 and Bacillus_toyonensis_HuB4_10__.RAST.CDS.773

13. all-trans-Heptaprenyltransferase (HETT), EC 2.5.1.90
   all-trans-Heptaprenyl diphosphate + Isopentenyl diphosphate -> all-trans-Octaprenyl diphosphate + Diphosphate  (cytosol)

14. prenyl transferase (PREN), EC 2.5.1.30
   Farnesyl diphosphate + 4 Isopentenyl diphosphate -> all-trans-Heptaprenyl diphosphate + 4 Diphosphate  (cytosol)

15. isopentenyl-diphosphateNAD(P)+ oxidoreductase (IPDPS2), EC 1.17.1.2
   1-hydroxy-2-methyl-2-(E)-butenyl 4-diphosphate + H+ + NADPH -> H2O + Isopentenyl diphosphate + NADP+  (cytosol)
   Genes: Bacillus_toyonensis_HuB4_10__.RAST.CDS.3571